Pathway: Carbon fixation pathways in prokaryotes - Mesomycoplasma hyopneumoniae J
KEGG pathway mhj00720
Organism: Mesomycoplasma hyopneumoniae J (Prokaryotes > Bacteria > Mycoplasmatota > Mesomycoplasma)
Genes are placed on KEGG's reference pathway by orthology. The organism may not use every step.
Class: Metabolism > Energy metabolism

Phosphate acetyltransferase-acetate kinase pathway, acetyl-CoA => acetate (module M00579, complete in this genome):
Step 1: Acetyl-CoA <=> Acetyl phosphate. Acetyl-CoA + Orthophosphate <=> CoA + Acetyl phosphate (R00230, EC 2.3.1.8). Catalysed by phosphate acetyltransferase: pta (MHJ_0506).
Step 2: Acetyl phosphate <=> Acetate. ATP + Acetate <=> ADP + Acetyl phosphate (R00315, EC 2.7.2.1). Catalysed by acetate kinase: ackA (MHJ_0505).

Modules complete in this genome:
* Phosphate acetyltransferase-acetate kinase pathway, acetyl-CoA => acetate (M00579)
